Pathway: Biosynthesis of secondary metabolites - Campylobacter cuniculorum (part 1 of 2)
KEGG pathway ccun01110
Organism: Campylobacter cuniculorum (Prokaryotes > Bacteria > Campylobacterota > Campylobacter)
The steps and any description are KEGG's general ones. This genome's genes are matched to them by orthology.
Class: Pathway map

[Valine/isoleucine biosynthesis, pyruvate => valine / 2-oxobutanoate => isoleucine (module M00019, complete in this genome)]
1. Pyruvate <=> (S)-2-Acetolactate. (S)-2-Acetolactate + CO2 <=> 2 Pyruvate (R00226, EC 2.2.1.6). Catalysed by acetolactate synthase I/II/III large subunit: ilvI (CCUN_1496); acetolactate synthase I/III small subunit: ilvH (CCUN_1495).
2. (S)-2-Acetolactate <=> 3-Hydroxy-3-methyl-2-oxobutanoic acid (R05071, EC 1.1.1.86). Catalysed by ketol-acid reductoisomerase: ilvC (CCUN_1481).
3. 3-Hydroxy-3-methyl-2-oxobutanoic acid <=> (R)-2,3-Dihydroxy-3-methylbutanoate. (R)-2,3-Dihydroxy-3-methylbutanoate + NADP+ <=> 3-Hydroxy-3-methyl-2-oxobutanoic acid + NADPH + H+ (R04440, EC 1.1.1.86). Catalysed by ketol-acid reductoisomerase: ilvC.
Alternative to steps 2-3: (S)-2-Acetolactate => (R)-2,3-Dihydroxy-3-methylbutanoate. (R)-2,3-Dihydroxy-3-methylbutanoate + NADP+ <=> (S)-2-Acetolactate + NADPH + H+ (R04439, EC 1.1.1.86). Catalysed by ketol-acid reductoisomerase: ilvC.
4. (R)-2,3-Dihydroxy-3-methylbutanoate <=> 3-Methyl-2-oxobutanoic acid. (R)-2,3-Dihydroxy-3-methylbutanoate <=> 3-Methyl-2-oxobutanoic acid + H2O (R04441, EC 4.2.1.9). Catalysed by dihydroxy-acid dehydratase: ilvD (CCUN_0036).
5. 3-Methyl-2-oxobutanoic acid <=> L-Valine. L-Valine + 2-Oxoglutarate <=> 3-Methyl-2-oxobutanoic acid + L-Glutamate (R01214, EC 2.6.1.42). Catalysed by branched-chain amino acid aminotransferase: ilvE (CCUN_1705).
6. New starting compound: 2-Oxobutanoate <=> (S)-2-Aceto-2-hydroxybutanoate. Pyruvate + 2-Oxobutanoate <=> (S)-2-Aceto-2-hydroxybutanoate + CO2 (R08648, EC 2.2.1.6). Catalysed by acetolactate synthase I/II/III large subunit: ilvI; acetolactate synthase I/III small subunit: ilvH.
7. (S)-2-Aceto-2-hydroxybutanoate <=> (R)-3-Hydroxy-3-methyl-2-oxopentanoate (R05069, EC 1.1.1.86). Catalysed by ketol-acid reductoisomerase: ilvC.
8. (R)-3-Hydroxy-3-methyl-2-oxopentanoate <=> (R)-2,3-Dihydroxy-3-methylpentanoate. (R)-2,3-Dihydroxy-3-methylpentanoate + NADP+ <=> (R)-3-Hydroxy-3-methyl-2-oxopentanoate + NADPH + H+ (R05068, EC 1.1.1.86). Catalysed by ketol-acid reductoisomerase: ilvC.
9. (R)-2,3-Dihydroxy-3-methylpentanoate <=> (S)-3-Methyl-2-oxopentanoic acid. (R)-2,3-Dihydroxy-3-methylpentanoate <=> (S)-3-Methyl-2-oxopentanoic acid + H2O (R05070, EC 4.2.1.9). Catalysed by dihydroxy-acid dehydratase: ilvD.
10. (S)-3-Methyl-2-oxopentanoic acid <=> L-Isoleucine. L-Isoleucine + 2-Oxoglutarate <=> (S)-3-Methyl-2-oxopentanoic acid + L-Glutamate (R02199, EC 2.6.1.42). Catalysed by branched-chain amino acid aminotransferase: ilvE.

[Histidine biosynthesis, PRPP => histidine (module M00026, complete in this genome)]
1. 5-Phospho-alpha-D-ribose 1-diphosphate <=> 1-(5-Phospho-D-ribosyl)-ATP. 1-(5-Phospho-D-ribosyl)-ATP + Diphosphate <=> ATP + 5-Phospho-alpha-D-ribose 1-diphosphate (R01071, EC 2.4.2.17). Catalysed by ATP phosphoribosyltransferase: hisG(L) (CCUN_0184).
2. 1-(5-Phospho-D-ribosyl)-ATP <=> Phosphoribosyl-AMP. 1-(5-Phospho-D-ribosyl)-ATP + H2O <=> Phosphoribosyl-AMP + Diphosphate (R04035, EC 3.6.1.31). Catalysed by phosphoribosyl-AMP cyclohydrolase / phosphoribosyl-ATP pyrophosphohydrolase: hisIE (CCUN_0169).
3. Phosphoribosyl-AMP <=> 5-(5-Phospho-D-ribosylaminoformimino)-1-(5-phosphoribosyl)-imidazole-4-carboxamide. Phosphoribosyl-AMP + H2O <=> 5-(5-Phospho-D-ribosylaminoformimino)-1-(5-phosphoribosyl)-imidazole-4-carboxamide (R04037, EC 3.5.4.19). Catalysed by phosphoribosyl-AMP cyclohydrolase / phosphoribosyl-ATP pyrophosphohydrolase: hisIE.
4. 5-(5-Phospho-D-ribosylaminoformimino)-1-(5-phosphoribosyl)-imidazole-4-carboxamide <=> N-(5'-Phospho-D-1'-ribulosylformimino)-5-amino-1-(5''-phospho-D-ribosyl)-4-imidazolecarboxamide (R04640, EC 5.3.1.16). Catalysed by phosphoribosylformimino-5-aminoimidazole carboxamide ribotide isomerase: hisA (CCUN_0175).
5. N-(5'-Phospho-D-1'-ribulosylformimino)-5-amino-1-(5''-phospho-D-ribosyl)-4-imidazolecarboxamide <=> D-erythro-1-(Imidazol-4-yl)glycerol 3-phosphate. N-(5'-Phospho-D-1'-ribulosylformimino)-5-amino-1-(5''-phospho-D-ribosyl)-4-imidazolecarboxamide + L-Glutamine <=> D-erythro-1-(Imidazol-4-yl)glycerol 3-phosphate + 1-(5'-Phosphoribosyl)-5-amino-4-imidazolecarboxamide + L-Glutamate (R04558, EC 4.3.2.10). Catalysed by imidazole glycerol-phosphate synthase subunit HisF: hisF (CCUN_0174); imidazole glycerol-phosphate synthase subunit HisH: hisH (CCUN_0176).
6. D-erythro-1-(Imidazol-4-yl)glycerol 3-phosphate <=> 3-(Imidazol-4-yl)-2-oxopropyl phosphate. D-erythro-1-(Imidazol-4-yl)glycerol 3-phosphate <=> 3-(Imidazol-4-yl)-2-oxopropyl phosphate + H2O (R03457, EC 4.2.1.19). Catalysed by imidazoleglycerol-phosphate dehydratase / histidinol-phosphatase: hisBJ (CCUN_0182).
7. 3-(Imidazol-4-yl)-2-oxopropyl phosphate <=> L-Histidinol phosphate. L-Histidinol phosphate + 2-Oxoglutarate <=> 3-(Imidazol-4-yl)-2-oxopropyl phosphate + L-Glutamate (R03243, EC 2.6.1.9). Catalysed by histidinol-phosphate aminotransferase: hisC (CCUN_1800).
8. L-Histidinol phosphate <=> L-Histidinol. L-Histidinol phosphate + H2O <=> L-Histidinol + Orthophosphate (R03013, EC 3.1.3.15). Catalysed by imidazoleglycerol-phosphate dehydratase / histidinol-phosphatase: hisBJ.
9. L-Histidinol <=> L-Histidinal. L-Histidinol + NAD+ <=> L-Histidinal + NADH + H+ (R03012, EC 1.1.1.23). Catalysed by histidinol dehydrogenase: hisD (CCUN_0183).
10. L-Histidinal <=> L-Histidine. L-Histidinal + H2O + NAD+ <=> L-Histidine + NADH + H+ (R01163, EC 1.1.1.23). Catalysed by histidinol dehydrogenase: hisD.

[Heme biosynthesis, plants and bacteria, glutamate => heme (module M00121, complete in this genome)]
1. L-Glutamate <=> L-Glutamyl-tRNA(Glu). tRNA(Glu) + L-Glutamate + ATP <=> L-Glutamyl-tRNA(Glu) + Diphosphate + AMP (R05578, EC 6.1.1.17). Catalysed by glutamyl-tRNA synthetase: gltX2 (CCUN_0535).
2. L-Glutamyl-tRNA(Glu) <=> (S)-4-Amino-5-oxopentanoate. L-Glutamyl-tRNA(Glu) + NADPH + H+ <=> (S)-4-Amino-5-oxopentanoate + tRNA(Glu) + NADP+ (R04109, EC 1.2.1.70). Catalysed by glutamyl-tRNA reductase: hemA (CCUN_0373).
3. (S)-4-Amino-5-oxopentanoate <=> 5-Aminolevulinate. 5-Aminolevulinate <=> (S)-4-Amino-5-oxopentanoate (R02272, EC 5.4.3.8). Catalysed by glutamate-1-semialdehyde 2,1-aminomutase: hemL (CCUN_0993).
4. 5-Aminolevulinate <=> Porphobilinogen. 2 5-Aminolevulinate <=> Porphobilinogen + 2 H2O (R00036, EC 4.2.1.24). Catalysed by porphobilinogen synthase: hemB (CCUN_0760).
5. Porphobilinogen <=> Hydroxymethylbilane. 4 Porphobilinogen + H2O <=> Hydroxymethylbilane + 4 Ammonia (R00084, EC 2.5.1.61). Catalysed by hydroxymethylbilane synthase: hemC (CCUN_0377).
6. Hydroxymethylbilane <=> Uroporphyrinogen III. Hydroxymethylbilane <=> Uroporphyrinogen III + H2O (R03165, EC 4.2.1.75). Catalysed by uroporphyrinogen-III synthase: hemD (CCUN_1121).
7. Uroporphyrinogen III <=> Coproporphyrinogen III. Uroporphyrinogen III <=> Coproporphyrinogen III + 4 CO2 (R03197, EC 4.1.1.37). Catalysed by uroporphyrinogen decarboxylase: hemE (CCUN_0463).
8. Coproporphyrinogen III <=> Protoporphyrinogen IX. Coproporphyrinogen III + 2 S-Adenosyl-L-methionine <=> Protoporphyrinogen IX + 2 CO2 + 2 L-Methionine + 2 5'-Deoxyadenosine (R06895, EC 1.3.98.3). Catalysed by oxygen-independent coproporphyrinogen III oxidase: hemN1 (CCUN_0757).
9. Protoporphyrinogen IX => Protoporphyrin. Protoporphyrinogen IX + 3 Acceptor <=> Protoporphyrin + 3 Reduced acceptor (R12605, EC 1.3.99.-). Catalysed by protoporphyrinogen IX oxidase: CCUN_1619.
10. Protoporphyrin <=> Heme. Protoporphyrin + Fe2+ <=> Heme + 2 H+ (R00310, EC 4.98.1.1). Catalysed by protoporphyrin/coproporphyrin ferrochelatase: hemH (CCUN_0148).

[Shikimate pathway, phosphoenolpyruvate + erythrose-4P => chorismate (module M00022, complete in this genome)]
1. Phosphoenolpyruvate + D-Erythrose 4-phosphate <=> 2-Dehydro-3-deoxy-D-arabino-heptonate 7-phosphate. Phosphoenolpyruvate + D-Erythrose 4-phosphate + H2O <=> 2-Dehydro-3-deoxy-D-arabino-heptonate 7-phosphate + Orthophosphate (R01826, EC 2.5.1.54). Catalysed by 3-deoxy-7-phosphoheptulonate synthase: aroG (CCUN_0870).
2. 2-Dehydro-3-deoxy-D-arabino-heptonate 7-phosphate <=> 3-Dehydroquinate. 2-Dehydro-3-deoxy-D-arabino-heptonate 7-phosphate <=> 3-Dehydroquinate + Orthophosphate (R03083, EC 4.2.3.4). Catalysed by 3-dehydroquinate synthase: aroB (CCUN_0940).
3. 3-Dehydroquinate <=> 3-Dehydroshikimate. 3-Dehydroquinate <=> 3-Dehydroshikimate + H2O (R03084, EC 4.2.1.10). Catalysed by 3-dehydroquinate dehydratase II: aroD (CCUN_1655).
4. 3-Dehydroshikimate <=> Shikimate. Shikimate + NADP+ <=> 3-Dehydroshikimate + NADPH + H+ (R02413, EC 1.1.1.25). Catalysed by shikimate dehydrogenase: aroE (CCUN_0155).
5. Shikimate <=> Shikimate 3-phosphate. ATP + Shikimate <=> ADP + Shikimate 3-phosphate (R02412, EC 2.7.1.71). Catalysed by shikimate kinase: aroK (CCUN_0517).
6. Shikimate 3-phosphate <=> 5-O-(1-Carboxyvinyl)-3-phosphoshikimate. Phosphoenolpyruvate + Shikimate 3-phosphate <=> Orthophosphate + 5-O-(1-Carboxyvinyl)-3-phosphoshikimate (R03460, EC 2.5.1.19). Catalysed by 3-phosphoshikimate 1-carboxyvinyltransferase: aroA (CCUN_0917).
7. 5-O-(1-Carboxyvinyl)-3-phosphoshikimate <=> Chorismate. 5-O-(1-Carboxyvinyl)-3-phosphoshikimate <=> Chorismate + Orthophosphate (R01714, EC 4.2.3.5). Catalysed by chorismate synthase: aroC (CCUN_1397).

[Tryptophan biosynthesis, chorismate => tryptophan (module M00023, complete in this genome)]
1. Chorismate <=> Anthranilate. Chorismate + Ammonia <=> Anthranilate + Pyruvate + H2O (R00985, EC 4.1.3.27). Catalysed by anthranilate synthase component I: trpE (CCUN_1635); anthranilate synthase/phosphoribosyltransferase: trpDG (CCUN_1634). Alternatively: Chorismate + L-Glutamine <=> Anthranilate + Pyruvate + L-Glutamate (R00986, EC 4.1.3.27). Catalysed by anthranilate synthase component I: trpE; anthranilate synthase/phosphoribosyltransferase: trpDG.
2. Anthranilate <=> N-(5-Phospho-D-ribosyl)anthranilate. N-(5-Phospho-D-ribosyl)anthranilate + Diphosphate <=> Anthranilate + 5-Phospho-alpha-D-ribose 1-diphosphate (R01073, EC 2.4.2.18). Catalysed by anthranilate synthase/phosphoribosyltransferase: trpDG.
3. N-(5-Phospho-D-ribosyl)anthranilate <=> 1-(2-Carboxyphenylamino)-1-deoxy-D-ribulose 5-phosphate (R03509, EC 5.3.1.24). Catalysed by phosphoribosylanthranilate isomerase: trpF (CCUN_1633).
4. 1-(2-Carboxyphenylamino)-1-deoxy-D-ribulose 5-phosphate <=> Indoleglycerol phosphate. 1-(2-Carboxyphenylamino)-1-deoxy-D-ribulose 5-phosphate <=> Indoleglycerol phosphate + CO2 + H2O (R03508, EC 4.1.1.48). Catalysed by indole-3-glycerol phosphate synthase: trpC (CCUN_0579).
5. Indoleglycerol phosphate <=> L-Tryptophan. L-Serine + Indoleglycerol phosphate <=> L-Tryptophan + D-Glyceraldehyde 3-phosphate + H2O (R02722, EC 4.2.1.20). Catalysed by tryptophan synthase alpha chain: trpA (CCUN_1631); tryptophan synthase beta chain: trpB (CCUN_1632).

[Threonine biosynthesis, aspartate => homoserine => threonine (module M00018, complete in this genome)]
1. L-Aspartate <=> 4-Phospho-L-aspartate. ATP + L-Aspartate <=> ADP + 4-Phospho-L-aspartate (R00480, EC 2.7.2.4). Catalysed by aspartate kinase: lysC (CCUN_0878).
2. 4-Phospho-L-aspartate <=> L-Aspartate 4-semialdehyde. L-Aspartate 4-semialdehyde + Orthophosphate + NADP+ <=> 4-Phospho-L-aspartate + NADPH + H+ (R02291, EC 1.2.1.11). Catalysed by aspartate-semialdehyde dehydrogenase: asd (CCUN_1265).
3. L-Aspartate 4-semialdehyde <=> L-Homoserine. L-Homoserine + NAD+ <=> L-Aspartate 4-semialdehyde + NADH + H+ (R01773, EC 1.1.1.3). Catalysed by homoserine dehydrogenase: hom (CCUN_0231). Alternatively: L-Homoserine + NADP+ <=> L-Aspartate 4-semialdehyde + NADPH + H+ (R01775, EC 1.1.1.3). Catalysed by homoserine dehydrogenase: hom.
4. L-Homoserine <=> O-Phospho-L-homoserine. ATP + L-Homoserine <=> ADP + O-Phospho-L-homoserine (R01771, EC 2.7.1.39). Catalysed by homoserine kinase: thrB (CCUN_1782).
5. O-Phospho-L-homoserine <=> L-Threonine. O-Phospho-L-homoserine + H2O <=> L-Threonine + Orthophosphate (R01466, EC 4.2.3.1). Catalysed by threonine synthase: thrC (CCUN_0811).

[Leucine biosynthesis, 2-oxoisovalerate => 2-oxoisocaproate (module M00432, complete in this genome)]
1. 3-Methyl-2-oxobutanoic acid + Acetyl-CoA <=> alpha-Isopropylmalate. alpha-Isopropylmalate + CoA <=> Acetyl-CoA + 3-Methyl-2-oxobutanoic acid + H2O (R01213, EC 2.3.3.13). Catalysed by 2-isopropylmalate synthase: CCUN_0375, leuA (CCUN_0626).
2. alpha-Isopropylmalate <=> (2R,3S)-3-Isopropylmalate. alpha-Isopropylmalate <=> 2-Isopropylmaleate + H2O (R03968, EC 4.2.1.33). Catalysed by 3-isopropylmalate/(R)-2-methylmalate dehydratase large subunit: leuC (CCUN_0624); 3-isopropylmalate/(R)-2-methylmalate dehydratase small subunit: leuD (CCUN_0623). Then: (2R,3S)-3-Isopropylmalate <=> 2-Isopropylmaleate + H2O (R04001, EC 4.2.1.33). Catalysed by 3-isopropylmalate/(R)-2-methylmalate dehydratase large subunit: leuC; 3-isopropylmalate/(R)-2-methylmalate dehydratase small subunit: leuD.
3. (2R,3S)-3-Isopropylmalate => 4-Methyl-2-oxopentanoate. (2R,3S)-3-Isopropylmalate + NAD+ <=> (2S)-2-Isopropyl-3-oxosuccinate + NADH + H+ (R04426, EC 1.1.1.85). Catalysed by 3-isopropylmalate dehydrogenase: leuB (CCUN_0625). Then: 4-Methyl-2-oxopentanoate + CO2 <=> (2S)-2-Isopropyl-3-oxosuccinate (R01652). Non-enzymatic.

[Cysteine biosynthesis, serine => cysteine (module M00021, complete in this genome)]
1. L-Serine <=> O-Acetyl-L-serine. L-Serine + Acetyl-CoA <=> O-Acetyl-L-serine + CoA (R00586, EC 2.3.1.30). Catalysed by serine O-acetyltransferase: cysE (CCUN_0905).
2. O-Acetyl-L-serine + Hydrogen sulfide <=> L-Cysteine. O-Acetyl-L-serine + Hydrogen sulfide <=> L-Cysteine + Acetate (R00897, EC 2.5.1.47). Catalysed by cysteine synthase: cysK (CCUN_1065), CCUN_1229.

[Riboflavin biosynthesis, plants and bacteria, GTP => riboflavin/FMN/FAD (module M00125, partly present)]
1. GTP <=> 2,5-Diamino-6-(5-phospho-D-ribosylamino)pyrimidin-4(3H)-one. GTP + 4 H2O <=> Formate + 2,5-Diamino-6-(5-phospho-D-ribosylamino)pyrimidin-4(3H)-one + 2 Orthophosphate (R00425, EC 3.5.4.25). Catalysed by GTP cyclohydrolase II: ribA (CCUN_0761); 3,4-dihydroxy 2-butanone 4-phosphate synthase / GTP cyclohydrolase II: ribAB (CCUN_0608).
2. 2,5-Diamino-6-(5-phospho-D-ribosylamino)pyrimidin-4(3H)-one <=> 5-Amino-6-(5'-phosphoribosylamino)uracil. 2,5-Diamino-6-(5-phospho-D-ribosylamino)pyrimidin-4(3H)-one + H2O <=> 5-Amino-6-(5'-phosphoribosylamino)uracil + Ammonia (R03459, EC 3.5.4.26). Catalysed by diaminohydroxyphosphoribosylaminopyrimidine deaminase / 5-amino-6-(5-phosphoribosylamino)uracil reductase: ribD (CCUN_1660).
3. 5-Amino-6-(5'-phosphoribosylamino)uracil <=> 5-Amino-6-(5'-phospho-D-ribitylamino)uracil. 5-Amino-6-(5'-phospho-D-ribitylamino)uracil + NADP+ <=> 5-Amino-6-(5'-phosphoribosylamino)uracil + NADPH + H+ (R03458, EC 1.1.1.193). Catalysed by diaminohydroxyphosphoribosylaminopyrimidine deaminase / 5-amino-6-(5-phosphoribosylamino)uracil reductase: ribD.
4. 5-Amino-6-(5'-phospho-D-ribitylamino)uracil <=> 5-Amino-6-(1-D-ribitylamino)uracil. Reaction R07280. No gene is listed for this step.
5. New starting compound: D-Ribulose 5-phosphate <=> L-3,4-Dihydroxybutan-2-one 4-phosphate. D-Ribulose 5-phosphate <=> L-3,4-Dihydroxybutan-2-one 4-phosphate + Formate (R07281, EC 4.1.99.12). Catalysed by 3,4-dihydroxy 2-butanone 4-phosphate synthase / GTP cyclohydrolase II: ribAB.
6. 5-Amino-6-(1-D-ribitylamino)uracil + L-3,4-Dihydroxybutan-2-one 4-phosphate <=> 6,7-Dimethyl-8-(D-ribityl)lumazine. 5-Amino-6-(1-D-ribitylamino)uracil + L-3,4-Dihydroxybutan-2-one 4-phosphate <=> 6,7-Dimethyl-8-(D-ribityl)lumazine + 2 H2O + Orthophosphate (R04457, EC 2.5.1.78). Catalysed by 6,7-dimethyl-8-ribityllumazine synthase: ribH (CCUN_0521).
7. 6,7-Dimethyl-8-(D-ribityl)lumazine <=> Riboflavin. 2 6,7-Dimethyl-8-(D-ribityl)lumazine <=> Riboflavin + 5-Amino-6-(1-D-ribitylamino)uracil (R00066, EC 2.5.1.9). Catalysed by riboflavin synthase: ribE (CCUN_1299).
8. Riboflavin <=> FMN. ATP + Riboflavin <=> ADP + FMN (R00549, EC 2.7.1.26). Catalysed by riboflavin kinase / FMN adenylyltransferase: ribF (CCUN_0884).
9. FMN <=> FAD. ATP + FMN <=> Diphosphate + FAD (R00161, EC 2.7.7.2). Catalysed by riboflavin kinase / FMN adenylyltransferase: ribF.

[C5 isoprenoid biosynthesis, non-mevalonate pathway (module M00096, partly present)]
1. D-Glyceraldehyde 3-phosphate + Pyruvate <=> 1-Deoxy-D-xylulose 5-phosphate. Pyruvate + D-Glyceraldehyde 3-phosphate <=> 1-Deoxy-D-xylulose 5-phosphate + CO2 (R05636, EC 2.2.1.7). Catalysed by 1-deoxy-D-xylulose-5-phosphate synthase: CCUN_1725, dxs (CCUN_1796).
2. 1-Deoxy-D-xylulose 5-phosphate <=> 2-C-Methyl-D-erythritol 4-phosphate. 2-C-Methyl-D-erythritol 4-phosphate + NADP+ <=> 1-Deoxy-D-xylulose 5-phosphate + NADPH + H+ (R05688, EC 1.1.1.267). Catalysed by 1-deoxy-D-xylulose-5-phosphate reductoisomerase: dxr (CCUN_0100).
3. 2-C-Methyl-D-erythritol 4-phosphate <=> 4-(Cytidine 5'-diphospho)-2-C-methyl-D-erythritol. 2-C-Methyl-D-erythritol 4-phosphate + CTP <=> 4-(Cytidine 5'-diphospho)-2-C-methyl-D-erythritol + Diphosphate (R05633, EC 2.7.7.60). Catalysed by 2-C-methyl-D-erythritol 4-phosphate cytidylyltransferase / 2-C-methyl-D-erythritol 2,4-cyclodiphosphate synthase: ispDF (CCUN_1128).
4. 4-(Cytidine 5'-diphospho)-2-C-methyl-D-erythritol <=> 2-Phospho-4-(cytidine 5'-diphospho)-2-C-methyl-D-erythritol. 4-(Cytidine 5'-diphospho)-2-C-methyl-D-erythritol + ATP <=> 2-Phospho-4-(cytidine 5'-diphospho)-2-C-methyl-D-erythritol + ADP (R05634, EC 2.7.1.148). Catalysed by 4-diphosphocytidyl-2-C-methyl-D-erythritol kinase: ispE (CCUN_1037).
5. 2-Phospho-4-(cytidine 5'-diphospho)-2-C-methyl-D-erythritol <=> 2-C-Methyl-D-erythritol 2,4-cyclodiphosphate. 2-Phospho-4-(cytidine 5'-diphospho)-2-C-methyl-D-erythritol <=> 2-C-Methyl-D-erythritol 2,4-cyclodiphosphate + CMP (R05637, EC 4.6.1.12). Catalysed by 2-C-methyl-D-erythritol 4-phosphate cytidylyltransferase / 2-C-methyl-D-erythritol 2,4-cyclodiphosphate synthase: ispDF.
6. 2-C-Methyl-D-erythritol 2,4-cyclodiphosphate <=> 1-Hydroxy-2-methyl-2-butenyl 4-diphosphate. 2-C-Methyl-D-erythritol 2,4-cyclodiphosphate + 2 Reduced ferredoxin <=> 1-Hydroxy-2-methyl-2-butenyl 4-diphosphate + H2O + 2 Oxidized ferredoxin (R08689, EC 1.17.7.1). Catalysed by (E)-4-hydroxy-3-methylbut-2-enyl-diphosphate synthase: ispG (CCUN_0687). Alternatively: 1-Hydroxy-2-methyl-2-butenyl 4-diphosphate + H2O + Oxidized flavodoxin <=> 2-C-Methyl-D-erythritol 2,4-cyclodiphosphate + Reduced flavodoxin (R10859, EC 1.17.7.3). Catalysed by (E)-4-hydroxy-3-methylbut-2-enyl-diphosphate synthase: ispG.
7. 1-Hydroxy-2-methyl-2-butenyl 4-diphosphate <=> Isopentenyl diphosphate. 1-Hydroxy-2-methyl-2-butenyl 4-diphosphate + 2 Reduced ferredoxin + 2 H+ <=> Isopentenyl diphosphate + 2 Oxidized ferredoxin + H2O (R05884, EC 1.17.7.4). Catalysed by 4-hydroxy-3-methylbut-2-en-1-yl diphosphate reductase: ispH (CCUN_0918).
8. Isopentenyl diphosphate <=> Dimethylallyl diphosphate. Reaction R01123. No gene is listed for this step.

[Lysine biosynthesis, DAP aminotransferase pathway, aspartate => lysine (module M00527, partly present)]
1. L-Aspartate <=> 4-Phospho-L-aspartate. Reaction R00480 (lysC), as in step 1 of module M00018.
2. 4-Phospho-L-aspartate <=> L-Aspartate 4-semialdehyde. Reaction R02291 (asd), as in step 2 of module M00018.
3. L-Aspartate 4-semialdehyde <=> (2S,4S)-4-Hydroxy-2,3,4,5-tetrahydrodipicolinate. L-Aspartate 4-semialdehyde + Pyruvate <=> (2S,4S)-4-Hydroxy-2,3,4,5-tetrahydrodipicolinate + H2O (R10147, EC 4.3.3.7). Catalysed by 4-hydroxy-tetrahydrodipicolinate synthase: ctsP (CCUN_0064), dapA (CCUN_0803).
4. (2S,4S)-4-Hydroxy-2,3,4,5-tetrahydrodipicolinate <=> 2,3,4,5-Tetrahydrodipicolinate. 2,3,4,5-Tetrahydrodipicolinate + NAD+ + H2O <=> (2S,4S)-4-Hydroxy-2,3,4,5-tetrahydrodipicolinate + NADH + H+ (R04198, EC 1.17.1.8). Catalysed by 4-hydroxy-tetrahydrodipicolinate reductase: dapB (CCUN_0833). Alternatively: 2,3,4,5-Tetrahydrodipicolinate + NADP+ + H2O <=> (2S,4S)-4-Hydroxy-2,3,4,5-tetrahydrodipicolinate + NADPH + H+ (R04199, EC 1.17.1.8). Catalysed by 4-hydroxy-tetrahydrodipicolinate reductase: dapB.
5. 2,3,4,5-Tetrahydrodipicolinate <=> LL-2,6-Diaminoheptanedioate. Reaction R07613. No gene is listed for this step.
6. LL-2,6-Diaminoheptanedioate <=> meso-2,6-Diaminoheptanedioate (R02735, EC 5.1.1.7). Catalysed by diaminopimelate epimerase: dapF (CCUN_0751).
7. meso-2,6-Diaminoheptanedioate <=> L-Lysine. meso-2,6-Diaminoheptanedioate <=> L-Lysine + CO2 (R00451, EC 4.1.1.20). Catalysed by diaminopimelate decarboxylase: lysA (CCUN_1803).

[Ornithine-ammonia cycle (module M00978, partly present)]
1. Ammonia <=> L-Glutamine. ATP + L-Glutamate + Ammonia <=> ADP + Orthophosphate + L-Glutamine (R00253, EC 6.3.1.2). Catalysed by glutamine synthetase: glnA (CCUN_0854).
2. L-Glutamine <=> Carbamoyl phosphate. 2 ATP + L-Glutamine + HCO3- + H2O <=> 2 ADP + Orthophosphate + L-Glutamate + Carbamoyl phosphate (R00575, EC 6.3.5.5). Catalysed by carbamoyl-phosphate synthase large subunit: carB (CCUN_0043); carbamoyl-phosphate synthase small subunit: carA (CCUN_1429).
3. Carbamoyl phosphate <=> L-Citrulline. Carbamoyl phosphate + L-Ornithine <=> Orthophosphate + L-Citrulline (R01398, EC 2.1.3.3). Catalysed by ornithine carbamoyltransferase: argF (CCUN_0759).
4. L-Citrulline <=> N-(L-Arginino)succinate. ATP + L-Citrulline + L-Aspartate <=> AMP + Diphosphate + N-(L-Arginino)succinate (R01954, EC 6.3.4.5). Catalysed by argininosuccinate synthase: argG (CCUN_1193).
5. N-(L-Arginino)succinate <=> L-Arginine. N-(L-Arginino)succinate <=> Fumarate + L-Arginine (R01086, EC 4.3.2.1). Catalysed by argininosuccinate lyase: argH (CCUN_0913).
6. L-Arginine <=> CO2 + Ammonia. Reaction R13308. No gene is listed for this step.

[Glyoxylate cycle (module M00012, partly present)]
1. Acetyl-CoA + Oxaloacetate <=> Citrate. Citrate + CoA <=> Acetyl-CoA + H2O + Oxaloacetate (R00351, EC 2.3.3.1, 2.3.3.5). Catalysed by citrate synthase: gltA (CCUN_0366); 2-methylcitrate synthase: prpC (CCUN_1640).
2. Citrate <=> cis-Aconitate. Citrate <=> cis-Aconitate + H2O (R01325, EC 4.2.1.3). Catalysed by aconitate hydratase 2 / 2-methylisocitrate dehydratase: acnB (CCUN_0828).
3. cis-Aconitate <=> Isocitrate. Isocitrate <=> cis-Aconitate + H2O (R01900, EC 4.2.1.3). Catalysed by aconitate hydratase 2 / 2-methylisocitrate dehydratase: acnB.
4. Isocitrate <=> Glyoxylate. Reaction R00479. No gene is listed for this step.
5. Acetyl-CoA + Glyoxylate => (S)-Malate. Reaction R00472 or R00473 then R10612. No gene is listed for this step.
6. (S)-Malate <=> Oxaloacetate. (S)-Malate + NAD+ <=> Oxaloacetate + NADH + H+ (R00342, EC 1.1.1.37). Catalysed by malate dehydrogenase: mdh (CCUN_1051).

[Pantothenate biosynthesis, valine/L-aspartate => pantothenate (module M00119, partly present)]
1. L-Valine <=> 3-Methyl-2-oxobutanoic acid. Reaction R01214 (ilvE), as in step 5 of module M00019.
2. 3-Methyl-2-oxobutanoic acid <=> 2-Dehydropantoate. 5,10-Methylenetetrahydrofolate + 3-Methyl-2-oxobutanoic acid + H2O <=> Tetrahydrofolate + 2-Dehydropantoate (R01226, EC 2.1.2.11). Catalysed by 3-methyl-2-oxobutanoate hydroxymethyltransferase: panB (CCUN_1134).
3. 2-Dehydropantoate <=> (R)-Pantoate. Reaction R02472. No gene is listed for this step.
4. New starting compound: L-Aspartate <=> beta-Alanine. L-Aspartate <=> beta-Alanine + CO2 (R00489, EC 4.1.1.11). Catalysed by aspartate 1-decarboxylase: panD (CCUN_1136).
5. (R)-Pantoate + beta-Alanine <=> Pantothenate. ATP + (R)-Pantoate + beta-Alanine <=> AMP + Diphosphate + Pantothenate (R02473, EC 6.3.2.1). Catalysed by pantoate--beta-alanine ligase: panC (CCUN_1135).

[C10-C20 isoprenoid biosynthesis, bacteria (module M00364, partly present)]
1. Dimethylallyl diphosphate + Isopentenyl diphosphate <=> Geranyl diphosphate. Dimethylallyl diphosphate + Isopentenyl diphosphate <=> Diphosphate + Geranyl diphosphate (R01658, EC 2.5.1.1). Catalysed by geranylgeranyl diphosphate synthase, type II: ispA (CCUN_1209).
2. Geranyl diphosphate + Isopentenyl diphosphate <=> trans,trans-Farnesyl diphosphate. Geranyl diphosphate + Isopentenyl diphosphate <=> Diphosphate + trans,trans-Farnesyl diphosphate (R02003, EC 2.5.1.10). Catalysed by geranylgeranyl diphosphate synthase, type II: ispA.
3. trans,trans-Farnesyl diphosphate + Isopentenyl diphosphate <=> Geranylgeranyl diphosphate. trans,trans-Farnesyl diphosphate + Isopentenyl diphosphate <=> Diphosphate + Geranylgeranyl diphosphate (R02061, EC 2.5.1.29). Catalysed by geranylgeranyl diphosphate synthase, type II: ispA.

[Further reactions]
trans-Anhydromevalonate 5-phosphate <=> Isopentenyl phosphate. trans-Anhydromevalonate 5-phosphate <=> Isopentenyl phosphate + CO2 (R12895, EC 4.1.1.126). Catalysed by flavin prenyltransferase: ubiX (CCUN_0900).
2-Phosphoglycolate <=> Glycolate. 2-Phosphoglycolate + H2O <=> Glycolate + Orthophosphate (R01334, EC 3.1.3.18). Catalysed by phosphoglycolate phosphatase: CCUN_0068, CCUN_0413.
Glycolate + Oxygen <=> Glyoxylate + Hydrogen peroxide (R00475, EC 1.1.3.15). Catalysed by glycolate dehydrogenase FAD-linked subunit: CCUN_1195; glycolate dehydrogenase iron-sulfur subunit: CCUN_0747.
Hydrogen peroxide <=> Oxygen. 2 Hydrogen peroxide <=> Oxygen + 2 H2O (R00009, EC 1.11.1.6). Catalysed by catalase: katA (CCUN_1680).
Glycine <=> L-Serine. 5,10-Methylenetetrahydrofolate + Glycine + H2O <=> Tetrahydrofolate + L-Serine (R00945, EC 2.1.2.1). Catalysed by glycine hydroxymethyltransferase: glyA (CCUN_0158).
Demethylmenaquinol <=> Menaquinol. Demethylmenaquinol + S-Adenosyl-L-methionine <=> Menaquinol + S-Adenosyl-L-homocysteine (R09736, EC 2.1.1.163). Catalysed by demethylmenaquinone methyltransferase / 2-methoxy-6-polyprenyl-1,4-benzoquinol methylase: ubiE (CCUN_1793).
4-Hydroxybenzoate + all-trans-Polyprenyl diphosphate <=> 4-Hydroxy-3-polyprenylbenzoate. all-trans-Polyprenyl diphosphate + 4-Hydroxybenzoate <=> 4-Hydroxy-3-polyprenylbenzoate + Diphosphate (R05000, EC 2.5.1.39). Catalysed by 4-hydroxybenzoate polyprenyltransferase: ubiA (CCUN_0216).
4-Hydroxy-3-polyprenylbenzoate <=> 2-Polyprenylphenol. 2-Polyprenylphenol + CO2 <=> 4-Hydroxy-3-polyprenylbenzoate (R04985, EC 4.1.1.98). Catalysed by 4-hydroxy-3-polyprenylbenzoate decarboxylase: menA (CCUN_0378); flavin prenyltransferase: ubiX.
2-Methoxy-6-all-trans-polyprenyl-1,4-benzoquinol <=> 5-Methoxy-2-methyl-3-(all-trans-polyprenyl)benzene-1,4-diol. S-Adenosyl-L-methionine + 2-Methoxy-6-all-trans-polyprenyl-1,4-benzoquinol <=> S-Adenosyl-L-homocysteine + 5-Methoxy-2-methyl-3-(all-trans-polyprenyl)benzene-1,4-diol (R09737, EC 2.1.1.201). Catalysed by demethylmenaquinone methyltransferase / 2-methoxy-6-polyprenyl-1,4-benzoquinol methylase: ubiE.
D-Mannose 6-phosphate <=> D-Mannose 1-phosphate (R01818, EC 5.4.2.8). Catalysed by phosphomannomutase / phosphoglucomutase: CCUN_0552.
Anthraniloyl-CoA <=> 2-Methylquinolin-4-ol. Anthraniloyl-CoA + 2 Malonyl-CoA <=> 2-Methylquinolin-4-ol + 3 CO2 + 3 CoA (R12049, EC 2.3.1.-). Catalysed by acyl carrier protein: acpP2 (CCUN_1352).
Indoleglycerol phosphate <=> Indole. Indoleglycerol phosphate <=> Indole + D-Glyceraldehyde 3-phosphate (R02340, EC 4.2.1.20). Catalysed by tryptophan synthase alpha chain: trpA; tryptophan synthase beta chain: trpB.
L-Methionine <=> S-Adenosyl-L-methionine. Orthophosphate + Diphosphate + S-Adenosyl-L-methionine <=> ATP + L-Methionine + H2O (R00177, EC 2.5.1.6). Catalysed by S-adenosylmethionine synthetase: metK (CCUN_1044).
dTDP-4-oxo-6-deoxy-D-glucose <=> dTDP-4-dehydro-beta-L-rhamnose (R06514, EC 5.1.3.13). Catalysed by dTDP-4-dehydrorhamnose 3,5-epimerase: CCUN_1144, CCUN_1148.
Chorismate <=> Prephenate (R01715, EC 5.4.99.5). Catalysed by chorismate mutase / prephenate dehydratase: pheA (CCUN_1801).
Prephenate <=> Phenylpyruvate. Prephenate <=> Phenylpyruvate + H2O + CO2 (R01373, EC 4.2.1.51). Catalysed by chorismate mutase / prephenate dehydratase: pheA.
